Pyruvate metabolism in Veillonella dispar
Subsystem of 39778.224 (emmamglass/PATHGENN), a genome-scale metabolic model of Veillonella dispar. It holds 11 reactions and 15 genes.
The model file names no subsystems; reactions are grouped by the subsystem or pathway that their identifiers have in BiGG, VMH, KEGG or MetaCyc, so a group may be only a fragment of its pathway.
Gene identifiers with a prefix, such as dpi:BN4_11624, appear to be sequence matches in KEGG and can belong to other species.

- H2O + (R)-S-Lactoylglutathione <=> GSH + D-Lactate + H+ in the cytosol. Glyoxalase Ii (EC 3.1.2.6), encoded by dpi:BN4_11624 or vdn:NCTC11831_01129 or vdn:NCTC11831_00665 or haxi:HAALTHF_35130n.
- (R)-S-Lactoylglutathione <=> 2-Oxopropanal + GSH in the cytosol. (R)-S-Lactoylglutathione methylglyoxal-lyase (isomerizing) (EC 4.4.1.5), encoded by vdn:NCTC11831_01482.
- NAD + D-Lactate <=> NADH + Pyruvate + H+ in the cytosol. D-Lactate Dehydrogenase (EC 1.1.1.28), encoded by ebm:SG0102_13240.
- Pyruvate + H2O + ATP => Phosphate + AMP + Phosphoenolpyruvate + 3 H+ in the cytosol. ATP:pyruvate, water phosphotransferase (EC 2.7.9.2), encoded by vdn:NCTC11831_00834.
- NTP + Pyruvate <=> NDP + Phosphoenolpyruvate + H+ in the cytosol. NTP:pyruvate O2-phosphotransferase (EC 2.7.1.40), encoded by vdn:NCTC11831_01515.
- L-Malate + NAD <=> NADH + CO2 + Pyruvate in the cytosol. 'malic' enzyme (EC 1.1.1.38, 1.1.1.39), encoded by vdn:NCTC11831_00426.
- Ferricytochrome b1 + H2O + Pyruvate <=> Ferrocytochrome b1 + CO2 + Acetate + 2 H+ in the cytosol. Pyruvate:Ubiquinone Oxidoreductase (EC 1.2.5.1), encoded by vdn:NCTC11831_00991.
- CoA + Pyruvate <=> Acetyl-CoA + Formate in the cytosol. Pyruvate Formate Lyase (EC 2.3.1.54), encoded by vdn:NCTC11831_00242 or vdn:NCTC11831_00241.
- Acetyl-CoA + H2O => CoA + Acetate + H+ in the cytosol. Acetyl-CoA hydrolase (EC 3.1.2.1), encoded by lby:Lbys_1257.
- Oxaloacetate + H+ => CO2 + Pyruvate in the cytosol. Oxaloacetate Carboxy-Lyase (Pyruvate-Forming) (EC 1.1.1.38, 1.1.1.40, 4.1.1.112), encoded by vdn:NCTC11831_00380.
- H2O + Acetylphosphate => Phosphate + Acetate + H+ in the cytosol. Acylphosphatase (EC 3.6.1.7), encoded by pecq:AD017_30410.

Genes: dpi:BN4_11624, vdn:NCTC11831_01129, vdn:NCTC11831_00665, haxi:HAALTHF_35130n, lby:Lbys_1257, vdn:NCTC11831_00834, vdn:NCTC11831_00426, vdn:NCTC11831_00991, vdn:NCTC11831_00242, vdn:NCTC11831_00241, ebm:SG0102_13240, vdn:NCTC11831_01515, vdn:NCTC11831_01482, vdn:NCTC11831_00380, pecq:AD017_30410